AGORA2 Salmonella enterica subsp enterica serovar Weltevreden str 2007 60 3289 1: Butanoate metabolism
Organism: Salmonella enterica subsp enterica serovar Weltevreden str 2007 60 3289 1
10 reactions and 10 genes.

reaction | equation | compartment | EC | gene rule | PMID
3HBCOAE: (S)-3-Hydroxybutanoyl-coa[c] 3-epimerase | (S)-3-hydroxybutanoyl-CoA(4-) ⇌ (R)-3-hydroxybutanoyl-CoA(4-) | cytosol | 5.1.2.3 | Salmonella_enterica_subsp_enterica_serovar_Weltevreden_str_2007_60_3289_1__.RAST.CDS.893 or Salmonella_enterica_subsp_enterica_serovar_Weltevreden_str_2007_60_3289_1__.RAST.CDS.2382 | -
BDH: (R)-3-Hydroxybutanoate:NAD+ oxidoreductase | (R)-3-hydroxybutyrate + NAD+ ⇌ Acetoacetate + H+ + NADH | cytosol | 1.1.1.30 | Salmonella_enterica_subsp_enterica_serovar_Weltevreden_str_2007_60_3289_1__.RAST.CDS.1779 | -
ACACCTr: Acetyl-CoA:acetoacetyl-CoA transferase, reversible | Acetoacetyl-CoA + Acetate ⇌ Acetoacetate + Acetyl-CoA | cytosol | 2.8.3.8 | Salmonella_enterica_subsp_enterica_serovar_Weltevreden_str_2007_60_3289_1__.RAST.CDS.3221 and Salmonella_enterica_subsp_enterica_serovar_Weltevreden_str_2007_60_3289_1__.RAST.CDS.3221 | -
ACCOAT: acetyl-CoA: 4-hydroxybutanoate CoA transferase | 4-Hydroxybutanoate + Acetyl-CoA ⇌ 4-Hydroxybutyryl-CoA + Acetate | cytosol | 2.8.3.- | Salmonella_enterica_subsp_enterica_serovar_Weltevreden_str_2007_60_3289_1__.RAST.CDS.1437 | -
BUTCTr: Acetyl-CoA:butyrate-CoA transferase, reversible | Acetate + Butanoyl-CoA ⇌ Acetyl-CoA + Butyrate | cytosol | 2.8.3.8 | Salmonella_enterica_subsp_enterica_serovar_Weltevreden_str_2007_60_3289_1__.RAST.CDS.3221 and Salmonella_enterica_subsp_enterica_serovar_Weltevreden_str_2007_60_3289_1__.RAST.CDS.3221 | -
GLUTCOADH2: glutaryl-CoA dehydrogenase | FAD + glutaryl-CoA(5-) + H+ → crotonoyl-CoA(4-) + CO2 + FADH2 | cytosol | 1.3.8.6 | - | -
ACOAD1: acyl-CoA dehydrogenase (butanoyl-CoA) | crotonoyl-CoA(4-) + H+ + NADH ⇌ Butanoyl-CoA + NAD+ | cytosol | 1.3.8.1 | Salmonella_enterica_subsp_enterica_serovar_Weltevreden_str_2007_60_3289_1__.RAST.CDS.4780 | -
HMGL: Hydroxymethylglutaryl-CoA lyase | Hydroxymethylglutaryl-CoA → Acetoacetate + Acetyl-CoA | cytosol | 4.1.3.4 | Salmonella_enterica_subsp_enterica_serovar_Weltevreden_str_2007_60_3289_1__.RAST.CDS.1439 | -
SSALxr: succinate-semialdehyde dehydrogenase (NAD), reversible | H2O + NAD+ + Succinic semialdehyde ⇌ 2 H+ + NADH + Succinate | cytosol | 1.2.1.16, 1.2.1.24 | Salmonella_enterica_subsp_enterica_serovar_Weltevreden_str_2007_60_3289_1__.RAST.CDS.101 or Salmonella_enterica_subsp_enterica_serovar_Weltevreden_str_2007_60_3289_1__.RAST.CDS.3050 | -
SSALyr: succinate-semialdehyde dehydrogenase (NADP), reversible | H2O + NADP+ + Succinic semialdehyde ⇌ 2 H+ + NADPH + Succinate | cytosol | 1.2.1.16 | Salmonella_enterica_subsp_enterica_serovar_Weltevreden_str_2007_60_3289_1__.RAST.CDS.2024 | -